AGORA2 Enterococcus faecalis T21: Nucleotide interconversion
Organism: Enterococcus faecalis T21
65 reactions and 34 genes.

reaction | equation | compartment | EC | gene rule | PMID
2,3-Cyclic UMP 3-nucleotidohydrolase | 2,3-cyclic UMP(1-) + H2O → 3-UMP(2-) + H+ | cytosol | 3.1.4.16 | UMW_RS16005 | -
2,3-Cyclic CMP 3-nucleotidohydrolase | 2,3-Cyclic CMP + H2O → 3-cmp + H+ | cytosol | 3.1.4.16 | UMW_RS16005 | -
2,3-Cyclic AMP 3-nucleotidohydrolase | 2,3-Cyclic AMP + H2O → 3-AMP(2-) + H+ | cytosol | 3.1.4.16 | UMW_RS16005 | -
2,3-Cyclic GMP 3-nucleotidohydrolase | 2,3-Cyclic GMP + H2O → 3-GMP + H+ | cytosol | 3.1.4.16 | UMW_RS16005 | -
Adenylate Kinase | AMP + ATP ⇌ 2 ADP | cytosol | 2.7.4.3 | 1158669.3.216_17.peg | -
adenylate kinase (Inorganic triphosphate) | AMP + triphosphate(5-) ⇌ ADP + Diphosphate | cytosol | 2.7.4.3 | UMW_RS04510 | -
Adentylate Kinase (GTP) | AMP + GTP ⇌ ADP + GDP | cytosol | 2.7.4.10, 2.7.4.4 | 1158669.3.216_17.peg | -
Adenylate Cyclase | ATP → 3,5-cyclic AMP(1-) + Diphosphate | cytosol | 4.6.1.1 | UMW_RS14865 or UMW_RS14865 | -
ADPribose Diphosphatase | ADPribose + H2O → AMP + 2 H+ + alpha-D-Ribose 5-phosphate | cytosol | 3.6.1.13 | UMW_RS14985 | -
3, 5-Bisphosphate Nucleotidase | H2O + adenosine 3,5-bismonophosphate(4-) → AMP + phosphate | cytosol | 3.1.3.7, 3.1.3.97 | - | -
ATPcytidine 5-Phosphotransferase | ATP + Cytidine → ADP + CMP + H+ | cytosol | 2.7.1.213, 2.7.1.48 | UMW_RS07230 | -
cytidine kinase (GTP) | Cytidine + GTP → CMP + GDP + H+ | cytosol | 2.7.1.213, 2.7.1.48 | UMW_RS07230 | -
Cytidylate Kinase (CMP) | ATP + CMP ⇌ ADP + CDP | cytosol | 2.7.4.14, 2.7.4.25 | UMW_RS10565 | -
adenylate kinase (CTP) | AMP + CTP ⇌ ADP + CDP | cytosol | - | 1158669.3.216_17.peg | -
Nucleoside-Diphosphate Kinase (ATP:CDP) | ATP + CDP ⇌ ADP + CTP | cytosol | 2.7.4.6 | UMW_RS08270 | -
ribonucleoside-triphosphate reductase (CTP) | CTP + Reduced thioredoxin → dCTP + H2O + Oxidized thioredoxin | cytosol | 1.17.4.2 | UMW_RS15250 | -
adenylate kinase (dCTP) | AMP + dCTP ⇌ ADP + dCDP | cytosol | - | 1158669.3.216_17.peg | -
Cytidylate Kinase (dCMP) | ATP + dCMP ⇌ ADP + dCDP | cytosol | 2.7.4.13, 2.7.4.14, 2.7.4.25 | UMW_RS10565 | -
Nucleoside-Diphosphate Kinase (ATP:dCDP) | ATP + dCDP ⇌ ADP + dCTP | cytosol | 2.7.4.6 | UMW_RS08270 | -
Ribonucleoside-Diphosphate Reductase (CDP) | CDP + Reduced thioredoxin → dCDP + H2O + Oxidized thioredoxin | cytosol | 1.17.4.1 | UMW_RS05500 and (UMW_RS10260 or UMW_RS05505) and UMW_RS05495 | -
Deoxyadenosine Deaminase | 2-deoxyadenosine + H2O + H+ → Deoxyinosine + Ammonium | cytosol | 3.5.4.4 | UMW_RS04260 | -
Deoxyadenosine Kinase | ATP + 2-deoxyadenosine → ADP + dAMP(2-) + H+ | cytosol | 2.7.1.145, 2.7.1.74, 2.7.1.76 | UMW_RS06885 and UMW_RS06885 | -
ATP:AMP Phosphotransferase Ec:2.7.4.11 | ATP + dAMP(2-) ⇌ ADP + dADP | cytosol | 2.7.4.11 | UMW_RS04510 | -
adenylate kinase (dATP) | AMP + dATP ⇌ ADP + dADP | cytosol | - | 1158669.3.216_17.peg | -
guanylate kinase (GMPdATP) | dATP + GMP ⇌ dADP + GDP | cytosol | 2.7.4.8 | UMW_RS16975 or UMW_RS14520 | -
Nucleoside-Diphosphate Kinase (ATP:dADP) | ATP + dADP ⇌ ADP + dATP | cytosol | 2.7.4.6 | UMW_RS08270 | -
Deoxyuridine Kinase (ATP:Deoxyuridine) | ATP + Deoxyuridine → ADP + dUMP + H+ | cytosol | 2.7.1.145, 2.7.1.21 | UMW_RS14335 | -
Thymidylate Synthase | dUMP + 5,10-Methylenetetrahydrofolate → 7,8-Dihydrofolate + dTMP | cytosol | 2.1.1.45 | 1158669.3.1448_20.peg | -
DTMP Kinase | ATP + dTMP → ADP + dTDP | cytosol | 2.7.4.12, 2.7.4.13, 2.7.4.9 | UMW_RS15300 | -
adenylate kinase (dTTP) | AMP + dTTP ⇌ ADP + dTDP | cytosol | - | 1158669.3.216_17.peg | -
Nucleoside-Diphosphate Kinase (ATP:dTDP) | ATP + dTDP ⇌ ADP + dTTP | cytosol | 2.7.4.6 | UMW_RS08270 | -
Deoxyuridine Phosphorylase | Deoxyuridine + phosphate ⇌ 2-Deoxy-D-ribose 1-phosphate + uracil | cytosol | 2.4.2.1, 2.4.2.2, 2.4.2.3, 2.4.2.4 | (UMW_RS04320 or UMW_RS04325) or UMW_RS04270 | -
Guanosine ribohydrolase | Guanosine + H2O → Guanine + D-ribose | cytosol | 3.2.2.1 | UMW_RS12240 | -
Inosine hydrolase | H2O + Inosine → Hypoxanthine + D-ribose | cytosol | 3.2.2.8 | UMW_RS12240 | -
hypoxanthine dehydrogenase | H2O + Hypoxanthine + NAD+ → H+ + NADH + Xanthine | cytosol | 1.17.1.4 | UMW_RS14405 or UMW_RS14405 | -
Purine-Nucleoside Phosphorylase (Xanthosine) | phosphate + xanthosine ⇌ alpha-D-Ribose 1-phosphate + Xanthine | cytosol | 2.4.2.-, 2.4.2.1 | UMW_RS04320 or UMW_RS04325 | -
Purine-Nucleoside Phosphorylase (Adenosine) | Adenosine + phosphate ⇌ Adenine + alpha-D-Ribose 1-phosphate | cytosol | 2.4.2.1 | UMW_RS04320 or UMW_RS04325 | -
adenine deaminase | Adenine + H2O + H+ → Hypoxanthine + Ammonium | cytosol | 3.5.4.2 | UMW_RS09245 | -
Nucleoside-Diphosphate Kinase (ATP:GDP) | ATP + GDP ⇌ ADP + GTP | cytosol | 2.7.4.6 | UMW_RS08270 | -
Nucleoside-Diphosphate Kinase (ATP:UDP) | ATP + UDP ⇌ ADP + UTP | cytosol | 2.7.4.6 | 1158669.3.979_16.peg | -
CTP Synthase (NH3) | ATP + Ammonium + UTP → ADP + CTP + 2 H+ + phosphate | cytosol | 6.3.4.2 | UMW_RS08900 | -
UTPcytidine 5-phosphotransferase | Cytidine + UTP → CMP + H+ + UDP | cytosol | 2.7.1.48 | UMW_RS07230 | -
ribonucleoside-triphosphate reductase (UTP) | Reduced thioredoxin + UTP → dUTP + H2O + Oxidized thioredoxin | cytosol | 1.17.4.2 | UMW_RS15250 | -
adenylate kinase (dUTP) | AMP + dUTP ⇌ ADP + dUDP | cytosol | - | 1158669.3.216_17.peg | -
Nucleoside-Diphosphate Kinase (ATP:dUDP) | ATP + dUDP ⇌ ADP + dUTP | cytosol | 2.7.4.6 | UMW_RS08270 | -
Uridine triphosphate:AMP phosphotransferase | AMP + UTP ⇌ ADP + UDP | cytosol | 2.7.4.10 | 1158669.3.216_17.peg | -
Ribonucleoside-Diphosphate Reductase (ADP) | ADP + Reduced thioredoxin → dADP + H2O + Oxidized thioredoxin | cytosol | 1.17.4.1 | UMW_RS05495 and UMW_RS05500 and (UMW_RS10260 or UMW_RS05505) | -
Ribonucleoside-Diphosphate Reductase (GDP) | GDP + Reduced thioredoxin → dGDP + H2O + Oxidized thioredoxin | cytosol | 1.17.4.1 | UMW_RS05495 and UMW_RS05500 and (UMW_RS10260 or UMW_RS05505) | -
adenylate kinase (dGTP) | AMP + dGTP ⇌ ADP + dGDP | cytosol | - | 1158669.3.216_17.peg | -
Deoxyguanylate Kinase (dGMP:ATP) | ATP + dGMP ⇌ ADP + dGDP | cytosol | 2.7.4.12, 2.7.4.13, 2.7.4.8 | UMW_RS14520 or UMW_RS16975 | -
Nucleoside-Diphosphate Kinase (ATP:dGDP) | ATP + dGDP ⇌ ADP + dGTP | cytosol | 2.7.4.6 | UMW_RS08270 | -
Ribonucleoside-Diphosphate Reductase (UDP) | Reduced thioredoxin + UDP → dUDP + H2O + Oxidized thioredoxin | cytosol | 1.17.4.1 | UMW_RS05495 and UMW_RS05500 and (UMW_RS05505 or UMW_RS10260) | -
ribonucleoside-triphosphate reductase (ATP) | ATP + Reduced thioredoxin → dATP + H2O + Oxidized thioredoxin | cytosol | 1.17.4.2 | UMW_RS15250 | -
ribonucleoside-triphosphate reductase (GTP) | GTP + Reduced thioredoxin → dGTP + H2O + Oxidized thioredoxin | cytosol | 1.17.4.2 | UMW_RS15250 | -
Thymidine Kinase (ATP:Thymidine) | ATP + Thymidine → ADP + dTMP + H+ | cytosol | 2.7.1.145, 2.7.1.21 | UMW_RS14335 | -
uridylate kinase (UMP) | ATP + UMP → ADP + UDP | cytosol | 2.7.4.22 | 1158669.3.2048_15.peg | -
Xanthosine hydrolase | H2O + xanthosine → D-ribose + Xanthine | cytosol | 3.2.2.8 | UMW_RS12240 | -
ATP:Deoxyguanosine 5-Phosphotransferase | ATP + Deoxyguanosine → ADP + dGMP + H+ | cytosol | 2.7.1.113 | UMW_RS06885 and UMW_RS06885 | -
Adenylosuccinate Synthase | L-aspartate + GTP + IMP → N6-(1,2-Dicarboxyethyl)-AMP + GDP + 2 H+ + phosphate | cytosol | 6.3.4.4 | 1158669.3.65.peg | -
ITPcytidine 5-phosphotransferase | Cytidine + ITP(3-) → CMP + H+ + IDP(3-) | cytosol | 2.7.4.14 | UMW_RS10565 | -
Nucleoside-Diphosphate Kinase (ATP:IDP) | ATP + IDP(3-) ⇌ ADP + ITP(3-) | cytosol | 2.7.4.6 | UMW_RS08270 | -
Guanylate Kinase (GMP:ATP) | ATP + GMP ⇌ ADP + GDP | cytosol | 2.7.4.8 | UMW_RS16975 or UMW_RS14520 | -
GMP Reductase | GMP + 2 H+ + NADPH → IMP + NADP+ + Ammonium | cytosol | 1.7.1.7 | 1158669.3.2078.peg | -
IMP Dehydrogenase | H2O + IMP + NAD+ → H+ + NADH + Xanthosine 5-phosphate | cytosol | 1.1.1.205 | 1158669.3.162_19.peg or 1158669.3.1769_19.peg | -
GMP Synthase | ATP + L-glutamine + H2O + Xanthosine 5-phosphate → AMP + L-glutamate + GMP + 2 H+ + Diphosphate | cytosol | 6.3.5.2 | 1158669.3.4_17.peg | -

Genes: UMW_RS16005, UMW_RS09245, 1158669.3.216_17.peg, UMW_RS04510, UMW_RS14865, UMW_RS14985, 1158669.3.65.peg, UMW_RS08900, UMW_RS07230, UMW_RS10565, UMW_RS04260, UMW_RS06885, UMW_RS14520, UMW_RS16975, UMW_RS15300, UMW_RS14335, UMW_RS04320, UMW_RS04325, UMW_RS04270, 1158669.3.2078.peg, 1158669.3.4_17.peg, UMW_RS12240, UMW_RS14405, 1158669.3.162_19.peg, 1158669.3.1769_19.peg, UMW_RS08270, 1158669.3.979_16.peg, UMW_RS05495, UMW_RS05500, UMW_RS10260, UMW_RS05505, UMW_RS15250, 1158669.3.1448_20.peg, 1158669.3.2048_15.peg